1225197.5 (emmamglass/PATHGENN): Methane metabolism
Organism: Streptococcus mutans B04Sm5
6 reactions and 6 genes.
The model file names no subsystems; reactions are grouped by the subsystem or pathway that their identifiers have in BiGG, VMH, KEGG or MetaCyc, so a group may be only a fragment of its pathway.
Gene identifiers with a prefix, such as smc:SmuNN2025_0109, appear to be sequence matches in KEGG and can belong to other species.

- S-(Hydroxymethyl)glutathione + NAD <-> S-Formylglutathione + NADH + H+ in the cytosol. RXN-2962 (EC 1.-.-.-, 1.1.1.284), encoded by smc:SmuNN2025_0109.
- H2O + S-Formylglutathione <-> GSH + Formate + H+ in the cytosol. S-FORMYLGLUTATHIONE-HYDROLASE-RXN (EC 3.1.2.12), encoded by smut:SMUGS5_00505.
- Glycerone-phosphate + Glyceraldehyde3-phosphate <-> D-fructose-1,6-bisphosphate in the cytosol. Fructose-Bisphosphate Aldolase, Putative (EC 4.1.2.13), encoded by smu:SMU_99.
- ATP + D-fructose-6-phosphate <-> ADP + H+ + D-fructose-1,6-bisphosphate in the cytosol. Phosphofructokinase (EC 2.7.1.11), encoded by smu:SMU_1191.
- H4MPT + L-Serine <-> 5,10-Methylenetetrahydromethanopterin + H2O + Glycine in the cytosol. 5,10-methylenetetrahydromethanopterin:glycine hydroxymethyltransferase (EC 2.1.2.-, 2.1.2.1), encoded by smj:SMULJ23_0953.
- 7,8-didemethyl-8-hydroxy-5-deazariboflavin + lactyl-(2)-diphospho-(5')-guanosine -> 10-[(2S,3S,4R)-5-{[(1S)-1-carboxylatoethyl phosphonato]oxy}-2,3,4-trihydroxypentyl]-8-hydroxy- 2,4-dioxo-2H,3H,4H,10H-pyrimido[4,5-b]quinolin-3-ide + H+ + GMP in the cytosol. (2S)-Lactyl-2-Diphospho-5'-Guanosine:7,8-Didemethyl-8-Hydroxy-5-Deazariboflavin Lactylphosphotransferase (EC 2.7.8.28), encoded by msi:Msm_0974.